Alanine, aspartate and glutamate metabolism in [Haemophilus] ducreyi 35000HP
Subsystem of KBase model GCF_000007945.1, a genome-scale metabolic model of [Haemophilus] ducreyi 35000HP. It holds 9 reactions and 8 genes.
The model file names no subsystems; reactions are grouped by the subsystem or pathway that their identifiers have in BiGG, VMH, KEGG or MetaCyc, so a group may be only a fragment of its pathway.

1. 2-(Nomega-L-arginino)succinate arginine-lyase (fumarate-forming) (rxn00802_c0), EC 4.3.2.1
   L-Argininosuccinate ⇌ L-Arginine + Fumarate  (cytosol)
   Genes: HD_RS04270

2. L-Aspartate ammonia-lyase (rxn00347_c0), EC 3.5.1.38, 4.3.1.1
   L-Aspartate ⇌ NH3 + Fumarate  (cytosol)
   Genes: HD_RS02285

3. L-Aspartate:ammonia ligase (AMP-forming) (rxn00340_c0), EC 6.3.1.1, 6.3.5.4
   ATP + NH3 + L-Aspartate → PPi + AMP + 2 H+ + L-Asparagine  (cytosol)
   Genes: HD_RS07840

4. L-Asparagine amidohydrolase (rxn00342_c0), EC 3.5.1.1, 3.5.1.38
   H2O + L-Asparagine → NH3 + L-Aspartate  (cytosol)
   Genes: HD_RS01530

5. L-Aspartate:2-oxoglutarate aminotransferase (rxn00260_c0), EC 2.6.1.1
   2-Oxoglutarate + L-Aspartate ⇌ L-Glutamate + Oxaloacetate  (cytosol)
   Genes: HD_RS05785

6. L-glutamine:D-fructose-6-phosphate isomerase (deaminating) (rxn00555_c0), EC 2.6.1.16
   L-Glutamine + D-fructose-6-phosphate ⇌ L-Glutamate + D-Glucosamine phosphate  (cytosol)
   Genes: HD_RS07755

7. L-Glutamate:ammonia ligase (ADP-forming) (rxn00187_c0), EC 6.3.1.2
   ATP + NH3 + L-Glutamate → ADP + Phosphate + L-Glutamine + H+  (cytosol)
   Genes: HD_RS03050

8. L-Alanine:2-oxoglutarate aminotransferase (rxn00191_c0), EC 2.6.1.2
   Pyruvate + L-Glutamate → 2-Oxoglutarate + L-Alanine  (cytosol)

9. L-Citrulline:L-aspartate ligase (AMP-forming) (rxn01434_c0), EC 6.3.4.5
   ATP + L-Aspartate + Citrulline ⇌ PPi + AMP + 2 H+ + L-Argininosuccinate  (cytosol)
   Genes: HD_RS04940

Genes: HD_RS04270, HD_RS07840, HD_RS07755, HD_RS03050, HD_RS05785, HD_RS04940, HD_RS01530, HD_RS02285